GCA_030296915.1 (dienerlab/2026_strain_course): L-aspartate degradation II (aerobic)
Organism: an organism or community that the file does not name
4 reactions and 3 genes.

reaction | equation | compartment | EC | gene rule | PMID
rxn00187_c0: L-Glutamate:ammonia ligase (ADP-forming) | NH3 + ATP + L-Glutamate => Phosphate + H+ + ADP + L-Glutamine | cytosol | 6.3.1.2 | AP028031_1_1732 or AP028031_1_774 | -
rxn00347_c0: L-Aspartate ammonia-lyase | L-Aspartate => NH3 + Fumarate | cytosol | 3.5.1.38, 3.5.1.2 | AP028031_1_1946 | -
rxn31278_c0: glutamine synthetase, putative | NH3 + ATP + Undecaprenyl-diphospho-N-acetylmuramoyl-(N-acetylglucosamine)-L-alanyl-D-glutamyl-L-lysyl-D-alanyl-D-alanine => Phosphate + H+ + ADP + Undecaprenyl-diphospho-N-acetylmuramoyl-(N-acetylglucosamine)-L-alanyl-D-glutaminyl-L-lysyl-D-alanyl-D-alanine | cytosol | 6.3.1.2 | AP028031_1_1732 or AP028031_1_774 | -
rxn31279_c0: glutamine synthetase, putative | NH3 + ATP + Undecaprenyl-diphospho-N-acetylmuramoyl--N-acetylglucosamine-L-ala-D-glu-meso-2-6-diaminopimeloyl-D-ala-D-ala => Phosphate + H+ + ADP + Undecaprenyl-diphospho-N-acetylmuramoyl-(N-acetylglucosamine)-L-alanyl-D-glutaminyl-meso-2,6-diaminopimeloyl-D-alanyl-D-alanine | cytosol | 6.3.1.2 | AP028031_1_1732 or AP028031_1_774 | -

Genes: AP028031_1_1732, AP028031_1_774, AP028031_1_1946